Galactose metabolism - Klebsiella pneumoniae subsp. pneumoniae NTUH-K2044 (serotype K1)
KEGG pathway kpu00052
Organism: Klebsiella pneumoniae subsp. pneumoniae NTUH-K2044 (serotype K1) (Prokaryotes > Bacteria > Enterobacteria > Klebsiella)
The steps and any description are KEGG's general ones. This genome's genes are matched to them by orthology.
Class: Metabolism > Carbohydrate metabolism

## Galactose degradation, Leloir pathway, galactose => alpha-D-glucose-1P (module M00632, complete in this genome)
(1) D-Galactose <=> alpha-D-Galactose (R10619, EC 5.1.3.3). Catalysed by aldose 1-epimerase: galM (KP1_1714).
(2) alpha-D-Galactose => alpha-D-Galactose 1-phosphate. ATP + alpha-D-Galactose <=> ADP + alpha-D-Galactose 1-phosphate (R01092, EC 2.7.1.6). Catalysed by galactokinase: galK (KP1_1715).
(3) alpha-D-Galactose 1-phosphate + UDP-glucose <=> UDP-alpha-D-galactose + D-Glucose 1-phosphate. UDP-glucose + alpha-D-Galactose 1-phosphate <=> D-Glucose 1-phosphate + UDP-alpha-D-galactose (R00955, EC 2.7.7.12). Catalysed by UDPglucose--hexose-1-phosphate uridylyltransferase: galT (KP1_1716).
(4) UDP-alpha-D-galactose <=> UDP-glucose. UDP-glucose <=> UDP-alpha-D-galactose (R00291, EC 5.1.3.2). Catalysed by UDP-glucose 4-epimerase: galE (KP1_1717).

## Galactonate degradation, De Ley-Doudoroff pathway, galactonate => glycerate-3P (module M00552, complete in this genome)
(1) D-Galactonate => 2-Dehydro-3-deoxy-D-galactonate. D-Galactonate <=> 2-Dehydro-3-deoxy-D-galactonate + H2O (R03033, EC 4.2.1.6). Catalysed by galactonate dehydratase: dgoD (KP1_5473).
(2) 2-Dehydro-3-deoxy-D-galactonate => 2-Dehydro-3-deoxy-6-phospho-D-galactonate. ATP + 2-Dehydro-3-deoxy-D-galactonate <=> ADP + 2-Dehydro-3-deoxy-6-phospho-D-galactonate (R03387, EC 2.7.1.58). Catalysed by 2-dehydro-3-deoxygalactonokinase: dgoK (KP1_5475), KP1_0754.
(3) 2-Dehydro-3-deoxy-6-phospho-D-galactonate => D-Glyceraldehyde 3-phosphate. 2-Dehydro-3-deoxy-6-phospho-D-galactonate <=> Pyruvate + D-Glyceraldehyde 3-phosphate (R01064, EC 4.1.2.21). Catalysed by 2-dehydro-3-deoxyphosphogalactonate aldolase: KP1_0755, dgoA (KP1_5474).
(4) D-Glyceraldehyde 3-phosphate => 3-Phospho-D-glyceroyl phosphate. D-Glyceraldehyde 3-phosphate + Orthophosphate + NAD+ <=> 3-Phospho-D-glyceroyl phosphate + NADH + H+ (R01061, EC 1.2.1.12). Catalysed by glyceraldehyde 3-phosphate dehydrogenase (phosphorylating): gapA (KP1_2222), gapA (KP1_2510).
(5) 3-Phospho-D-glyceroyl phosphate => 3-Phospho-D-glycerate. ATP + 3-Phospho-D-glycerate <=> ADP + 3-Phospho-D-glyceroyl phosphate (R01512, EC 2.7.2.3). Catalysed by phosphoglycerate kinase: pgk (KP1_4643).

## Further reactions
UDP-alpha-D-galactose <=> UDP-alpha-D-galactofuranose (R00505, EC 5.4.99.9). Catalysed by UDP-galactopyranose mutase: glf (KP1_3695).
D-Tagatose <=> D-Tagatose 6-phosphate. ATP + D-Tagatose <=> ADP + D-Tagatose 6-phosphate (R02927, EC 2.7.1.101). Catalysed by tagatose kinase: ydjH (KP1_4845).
D-Tagatose 6-phosphate <=> D-Tagatose 1,6-bisphosphate. D-Tagatose 6-phosphate + ATP <=> D-Tagatose 1,6-bisphosphate + ADP (R03236, EC 2.7.1.11). Catalysed by 6-phosphofructokinase 1: KP1_0050, pfkA (KP1_0082); 6-phosphofructokinase 2: pfkB (KP1_3290).
D-Tagatose 1,6-bisphosphate <=> Glycerone phosphate + D-Glyceraldehyde 3-phosphate (R01069, EC 4.1.2.40). Catalysed by tagatose 1,6-diphosphate aldolase GatY/KbaY: gatY (KP1_4847); D-tagatose-1,6-bisphosphate aldolase subunit GatZ/KbaZ: gatZ (KP1_4851).
D-Tagatose 6-phosphate <=> D-Tagatose 1,6-bisphosphate. CTP + D-Tagatose 6-phosphate <=> CDP + D-Tagatose 1,6-bisphosphate (R03237, EC 2.7.1.11). Catalysed by 6-phosphofructokinase 1: KP1_0050, pfkA; 6-phosphofructokinase 2: pfkB.
D-Tagatose 6-phosphate <=> D-Tagatose 1,6-bisphosphate. UTP + D-Tagatose 6-phosphate <=> UDP + D-Tagatose 1,6-bisphosphate (R03238, EC 2.7.1.11). Catalysed by 6-phosphofructokinase 1: KP1_0050, pfkA; 6-phosphofructokinase 2: pfkB.
D-Tagatose 6-phosphate <=> D-Tagatose 1,6-bisphosphate. ITP + D-Tagatose 6-phosphate <=> IDP + D-Tagatose 1,6-bisphosphate (R03239, EC 2.7.1.11). Catalysed by 6-phosphofructokinase 1: KP1_0050, pfkA; 6-phosphofructokinase 2: pfkB.
Galactitol => Galactitol 1-phosphate. Galactitol + Protein N(pi)-phospho-L-histidine <=> Galactitol 1-phosphate + Protein histidine (R05570, EC 2.7.1.200). Catalysed by galactitol PTS system EIIA component: gatA (KP1_4852); galactitol PTS system EIIB component: gatB (KP1_4853); galactitol PTS system EIIC component: KP1_1108, gatC (KP1_4854).
Galactitol 1-phosphate => D-Tagatose 6-phosphate. Galactitol 1-phosphate + NAD+ <=> D-Tagatose 6-phosphate + NADH + H+ (R05571, EC 1.1.1.251). Catalysed by galactitol-1-phosphate 5-dehydrogenase: gatD (KP1_4855).
Lactose => alpha-D-Glucose + D-Galactose. Lactose + H2O <=> alpha-D-Glucose + D-Galactose (R01678, EC 3.2.1.23). Catalysed by beta-galactosidase: lacZ (KP1_2639).
alpha-D-Glucose <=> alpha-D-Glucose 6-phosphate. ATP + alpha-D-Glucose <=> ADP + alpha-D-Glucose 6-phosphate (R01786, EC 2.7.1.2). Catalysed by glucokinase: glk (KP1_3989).
Galactan => D-Galactose. Galactan + H2O <=> D-Galactose + Galactan (R01105, EC 3.2.1.23). Catalysed by beta-galactosidase: lacZ; beta-galactosidase: KP1_1306.
alpha-D-Galactosyl-(1->3)-1D-myo-inositol <=> D-Galactose + myo-Inositol. alpha-D-Galactosyl-(1->3)-1D-myo-inositol + H2O <=> myo-Inositol + D-Galactose (R01194, EC 3.2.1.22). Catalysed by alpha-galactosidase: melA (KP1_0371); alpha-galactosidase: KP1_0062.
Raffinose => Sucrose. Raffinose + H2O <=> D-Galactose + Sucrose (R01103, EC 3.2.1.22). Catalysed by alpha-galactosidase: melA; alpha-galactosidase: KP1_0062.
Sucrose => D-Glucose + D-Fructose. Sucrose + H2O <=> D-Fructose + D-Glucose (R00801, EC 3.2.1.20, 3.2.1.26). Catalysed by alpha-glucosidase: malZ (KP1_1205), KP1_1811; beta-fructofuranosidase: KP1_1429, KP1_4536.
Raffinose => Melibiose. Raffinose + H2O <=> Melibiose + D-Fructose (R02410, EC 3.2.1.26). Catalysed by beta-fructofuranosidase: KP1_1429, KP1_4536.
Melibiose => D-Galactose + D-Glucose. Melibiose + H2O <=> D-Galactose + D-Glucose (R01101, EC 3.2.1.22). Catalysed by alpha-galactosidase: melA; alpha-galactosidase: KP1_0062.
Stachyose => D-Galactose + Raffinose. Stachyose + H2O <=> Raffinose + D-Galactose (R03634, EC 3.2.1.22). Catalysed by alpha-galactosidase: melA; alpha-galactosidase: KP1_0062.
Stachyose => D-Gal alpha 1->6D-Gal alpha 1->6D-Glucose. Stachyose + H2O <=> D-Gal alpha 1->6D-Gal alpha 1->6D-Glucose + D-Fructose (R03635, EC 3.2.1.26). Catalysed by beta-fructofuranosidase: KP1_1429, KP1_4536.
D-Gal alpha 1->6D-Gal alpha 1->6D-Glucose => Melibiose + D-Galactose. D-Gal alpha 1->6D-Gal alpha 1->6D-Glucose + H2O <=> D-Galactose + Melibiose (R05549, EC 3.2.1.22). Catalysed by alpha-galactosidase: melA; alpha-galactosidase: KP1_0062.
D-Glucose 1-phosphate <=> UDP-glucose. UTP + D-Glucose 1-phosphate <=> Diphosphate + UDP-glucose (R00289, EC 2.7.7.9). Catalysed by UTP--glucose-1-phosphate uridylyltransferase: galF (KP1_3726), galU (KP1_3315).
D-Glucose 1-phosphate <=> alpha-D-Glucose 6-phosphate (R00959, EC 5.4.2.2). Catalysed by phosphoglucomutase: pgm (KP1_1664).
3-beta-D-Galactosyl-sn-glycerol <=> Glycerol + D-Galactose. 3-beta-D-Galactosyl-sn-glycerol + H2O <=> D-Galactose + Glycerol (R01104, EC 3.2.1.22). Catalysed by alpha-galactosidase: melA; alpha-galactosidase: KP1_0062.
Epimelibiose <=> D-Mannose + D-Galactose. Epimelibiose + H2O <=> D-Mannose + D-Galactose (R01329, EC 3.2.1.22). Catalysed by alpha-galactosidase: melA; alpha-galactosidase: KP1_0062.
Melibiitol <=> D-Sorbitol + D-Galactose. Melibiitol + H2O <=> D-Sorbitol + D-Galactose (R02926, EC 3.2.1.22). Catalysed by alpha-galactosidase: melA; alpha-galactosidase: KP1_0062.

## Modules complete in this genome
Galactonate degradation, De Ley-Doudoroff pathway, galactonate => glycerate-3P (M00552)
Galactose degradation, Leloir pathway, galactose => alpha-D-glucose-1P (M00632)
UDP-Gal biosynthesis, Gal => UDP-Gal (M00554)
UDP-Galf biosynthesis, UDP-Glc => UDP-Galf (M01004)
